# Cardiolipin Biosynthesis CL(14:0/i-15:0/i-18:0/a-21:0) (SMP0203529)

Organism: Homo sapiens
Category: Metabolic

## Description
Cardiolipin (CL) is an important component of the inner mitochondrial membrane where it constitutes about 20% of the total lipid composition. It is essential for the optimal function of numerous enzymes that are involved in mitochondrial energy metabolism (Wikipedia). Cardiolipin biosynthesis occurs mainly in the mitochondria, but there also exists an alternative synthesis route for CDP-diacylglycerol that takes place in the endoplasmic reticulum. This second route may supplement this pathway. All membrane-localized enzymes are coloured dark green in the image. First, dihydroxyacetone phosphate (or glycerone phosphate) from glycolysis is used by the cytosolic enzyme glycerol-3-phosphate dehydrogenase [NAD(+)] to synthesize sn-glycerol 3-phosphate. Second, the mitochondrial outer membrane enzyme glycerol-3-phosphate acyltransferase esterifies an acyl-group to the sn-1 position of sn-glycerol 3-phosphate to form 1-acyl-sn-glycerol 3-phosphate (lysophosphatidic acid or LPA). Third, the enzyme 1-acyl-sn-glycerol-3-phosphate acyltransferase converts LPA into phosphatidic acid (PA or 1,2-diacyl-sn-glycerol 3-phosphate) by esterifying an acyl-group to the sn-2 position of the glycerol backbone. PA is then transferred to the inner mitochondrial membrane to continue cardiolipin synthesis. Fourth, magnesium-dependent phosphatidate cytidylyltransferase catalyzes the conversion of PA into CDP-diacylglycerol. Fifth, CDP-diacylglycerol--glycerol-3-phosphate 3-phosphatidyltransferase synthesizes phosphatidylglycerophosphate (PGP). Sixth, phosphatidylglycerophosphatase and protein-tyrosine phosphatase dephosphorylates PGP to form phosphatidylglycerol (PG). Last, cardiolipin synthase catalyzes the synthesis of cardiolipin by transferring a phosphatidyl group from a second CDP-diacylglycerol to PG. It requires a divalent metal cation cofactor.

## Reactions among these elements
1. Dihydroxyacetone phosphate + NADH => Glycerol 3-phosphate + NAD; enzyme: Glycerol-3-phosphate dehydrogenase [NAD(+)], cytoplasmic (GPD1)
2. Tetradecanoyl-CoA  + Glycerol 3-phosphate => Coenzyme A + LysoPA(14:0/0:0); enzyme: Glycerol-3-phosphate acyltransferase (GPAM), glycerol-3-phosphate acyltransferase

## Proteins
Glycerol-3-phosphate dehydrogenase [NAD(+)], cytoplasmic (GPD1, P21695); 1-Acyl-sn-glycerol-3-phosphate acyltransferase epsilon (AGPAT5, Q9NUQ2); Phosphatidate cytidylyltransferase 2 (CDS2, O95674); CDP-diacylglycerol--glycerol-3-phosphate 3-phosphatidyltransferase, mitochondrial (PGS1, Q32NB8); Phosphatidylglycerophosphatase and protein-tyrosine phosphatase 1 (PTPMT1, Q8WUK0); Cardiolipin synthase (CRLS1, Q9UJA2); Glycerol-3-phosphate acyltransferase

## Genes in the diagram
GPAM

## Metabolites
CDP-DG(i-18:0/a-21:0); Coenzyme A; Cytidine monophosphate; Cytidine triphosphate; Dihydroxyacetone phosphate; Glycerol 3-phosphate; Hydrogen Ion; Isopentadecanoyl-CoA; LysoPA(14:0/0:0); NAD; NADH; PA(14:0/i-15:0); PG(16:0/16:0); Phosphate; Pyrophosphate; Tetradecanoyl-CoA ; Water

## References
PMID 16678169, PMID 21173190, PMID 22409430, PMID 16460752, PMID 24549054, PMID 7772607, PMID 14702039, PMID 17974005